One subsystem of EMBL GEMs Ruthenibacterium lactatiformans 585 1, a genome-scale metabolic model of Ruthenibacterium lactatiformans 585 1: 4 reactions and 3 genes.
The model file names no subsystems; reactions are grouped by the subsystem or pathway that their identifiers have in BiGG, VMH, KEGG or MetaCyc, so a group may be only a fragment of its pathway.

reaction | equation | compartment | EC | gene rule | PMID
Galactose 1 phosphate uridylyltransferase | Alpha-D-Galactose 1-phosphate + H+ + UTP ⇌ Diphosphate + UDPgalactose | cytosol | 2.7.7.64 | TQ39_RS16115 | -
Raffinose galactohydrolase | H2O + Raffinose → D-Galactose + Sucrose | cytosol | 3.2.1.22 | TQ39_RS03895 | -
Beta-glucuronidase (tryptophanyl) | H2O + Tryptophanyl-beta-D-glucuronide → D-Glucuronate + H+ + L-Tryptophan | cytosol | - | TQ39_RS00945 | -
Glucuronosyltransferase (tryptophanyl) | L-Tryptophan + UDP-D-glucuronate ⇌ UDP + Tryptophanyl-beta-D-glucuronide | cytosol | - | - | -

Genes: TQ39_RS16115, TQ39_RS00945, TQ39_RS03895

Subsystem: Galactose metabolism